Transport, extracellular in Bacillus cereus VDM034 (part 2 of 2)
Subsystem of AGORA2 Bacillus cereus VDM034, a genome-scale metabolic model of Bacillus cereus VDM034, version 2.01. It holds 184 reactions and 256 genes.

reaction | equation | compartment | EC | gene rule | PMID
GLYGLUabc: Glycyl-L-glutamate transport via ABC system | ATP [cytosol] + Glycyl-L-glutamate [extracellular space] + Water [cytosol] → ADP [cytosol] + Glycyl-L-glutamate [cytosol] + proton [cytosol] + hydrogenphosphate [cytosol] | several | - | (IKO_RS26220 or IKO_RS02100 or IKO_RS03360 or IKO_RS26420) or (IKO_RS08700 or IKO_RS26210 or IKO_RS26410 or IKO_RS02090 or IKO_RS03350 or IKO_RS08200 or IKO_RS01595) or (IKO_RS00815 or IKO_RS26415 or IKO_RS02095 or IKO_RS03355 or IKO_RS26215) or (IKO_RS26255 or IKO_RS26400 or IKO_RS10925 or IKO_RS14115 or IKO_RS03370 or IKO_RS26225 or IKO_RS11110 or IKO_RS14120 or IKO_RS14110 or IKO_RS01790 or IKO_RS26395 or IKO_RS06305 or IKO_RS26250 or IKO_RS07235 or IKO_RS03340 or IKO_RS00795 or IKO_RS02080) | -
GLYLEUPEPT1tc: Transport of Glycylleucine by the Apical Pept1 Amino Acid Transporters | Glycylleucine [extracellular space] + proton [extracellular space] → Glycylleucine [cytosol] + proton [cytosol] | several | - | (IKO_RS03360 or IKO_RS02100 or IKO_RS26220 or IKO_RS26420) or (IKO_RS01595 or IKO_RS08200 or IKO_RS03350 or IKO_RS26410 or IKO_RS02090 or IKO_RS26210 or IKO_RS08700) or (IKO_RS26215 or IKO_RS02095 or IKO_RS03355 or IKO_RS26415 or IKO_RS00815) or (IKO_RS14115 or IKO_RS10925 or IKO_RS03370 or IKO_RS26255 or IKO_RS26400 or IKO_RS11110 or IKO_RS26225 or IKO_RS01790 or IKO_RS26395 or IKO_RS14120 or IKO_RS14110 or IKO_RS07235 or IKO_RS00795 or IKO_RS03340 or IKO_RS02080 or IKO_RS06305 or IKO_RS26250) | -
GLYMETabc: Glycyl-L-methionine transport via ABC system | ATP [cytosol] + Glycyl-L-methionine [extracellular space] + Water [cytosol] → ADP [cytosol] + Glycyl-L-methionine [cytosol] + proton [cytosol] + hydrogenphosphate [cytosol] | several | - | (IKO_RS26420 or IKO_RS26220 or IKO_RS03360 or IKO_RS02100) or (IKO_RS26210 or IKO_RS08700 or IKO_RS08200 or IKO_RS02090 or IKO_RS26410 or IKO_RS03350 or IKO_RS01595) or (IKO_RS02095 or IKO_RS03355 or IKO_RS26215 or IKO_RS00815 or IKO_RS26415) or (IKO_RS11110 or IKO_RS26225 or IKO_RS03370 or IKO_RS14115 or IKO_RS10925 or IKO_RS26400 or IKO_RS26255 or IKO_RS02080 or IKO_RS07235 or IKO_RS00795 or IKO_RS03340 or IKO_RS26250 or IKO_RS06305 or IKO_RS26395 or IKO_RS01790 or IKO_RS14110 or IKO_RS14120) | -
GLYPHEabc: Glycyl-L-phenylalanine transport via ABC system | ATP [cytosol] + Glycylphenylalanine [extracellular space] + Water [cytosol] → ADP [cytosol] + Glycylphenylalanine [cytosol] + proton [cytosol] + hydrogenphosphate [cytosol] | several | - | (IKO_RS26220 or IKO_RS03360 or IKO_RS02100 or IKO_RS26420) or (IKO_RS01595 or IKO_RS26210 or IKO_RS08700 or IKO_RS08200 or IKO_RS26410 or IKO_RS02090 or IKO_RS03350) or (IKO_RS00815 or IKO_RS26415 or IKO_RS03355 or IKO_RS02095 or IKO_RS26215) or (IKO_RS06305 or IKO_RS26250 or IKO_RS07235 or IKO_RS03340 or IKO_RS00795 or IKO_RS02080 or IKO_RS14120 or IKO_RS14110 or IKO_RS01790 or IKO_RS26395 or IKO_RS26225 or IKO_RS11110 or IKO_RS26255 or IKO_RS26400 or IKO_RS10925 or IKO_RS14115 or IKO_RS03370) | -
GLYPROabc: Glycyl-L-proline transport via ABC system | ATP [cytosol] + Glycylproline [extracellular space] + Water [cytosol] → ADP [cytosol] + Glycylproline [cytosol] + proton [cytosol] + hydrogenphosphate [cytosol] | several | - | (IKO_RS26420 or IKO_RS26220 or IKO_RS02100 or IKO_RS03360) or (IKO_RS01595 or IKO_RS08700 or IKO_RS26210 or IKO_RS26410 or IKO_RS02090 or IKO_RS03350 or IKO_RS08200) or (IKO_RS26215 or IKO_RS03355 or IKO_RS02095 or IKO_RS26415 or IKO_RS00815) or (IKO_RS26395 or IKO_RS01790 or IKO_RS14110 or IKO_RS14120 or IKO_RS02080 or IKO_RS03340 or IKO_RS07235 or IKO_RS00795 or IKO_RS26250 or IKO_RS06305 or IKO_RS03370 or IKO_RS10925 or IKO_RS14115 or IKO_RS26400 or IKO_RS26255 or IKO_RS11110 or IKO_RS26225) | -
GLYTYRabc: Glycyl-L-tyrosine transport via ABC system | ATP [cytosol] + Glycyl-L-tyrosine [extracellular space] + Water [cytosol] → ADP [cytosol] + Glycyl-L-tyrosine [cytosol] + proton [cytosol] + hydrogenphosphate [cytosol] | several | - | (IKO_RS26420 or IKO_RS26220 or IKO_RS02100 or IKO_RS03360) or (IKO_RS02090 or IKO_RS26410 or IKO_RS03350 or IKO_RS08200 or IKO_RS08700 or IKO_RS26210 or IKO_RS01595) or (IKO_RS00815 or IKO_RS26415 or IKO_RS03355 or IKO_RS02095 or IKO_RS26215) or (IKO_RS26400 or IKO_RS26255 or IKO_RS03370 or IKO_RS14115 or IKO_RS10925 or IKO_RS26225 or IKO_RS11110 or IKO_RS14110 or IKO_RS14120 or IKO_RS26395 or IKO_RS01790 or IKO_RS26250 or IKO_RS06305 or IKO_RS02080 or IKO_RS03340 or IKO_RS07235 or IKO_RS00795) | -
GLYt2r: Glycine Reversible Transport via Proton Symport | Glycine [extracellular space] + proton [extracellular space] ⇌ Glycine [cytosol] + proton [cytosol] | several | - | 1053248.3.192_7.peg | -
H2Ot: H2O Transport via Diffusion | Water [extracellular space] ⇌ Water [cytosol] | several | - | - | -
H2St: h2s transport (diffusion) | Hydrogen sulfide [extracellular space] ⇌ Hydrogen sulfide [cytosol] | several | - | - | -
HEMEti: Heme transport via ABC system | ATP [cytosol] + Water [cytosol] + Protoheme [extracellular space] → ADP [cytosol] + proton [cytosol] + Protoheme [cytosol] + hydrogenphosphate [cytosol] | several | 3.6.3.41 | - | -
HG2abc: Mercury (Hg+2) ABC transporter | ATP [cytosol] + Water [cytosol] + Hg2+ [cytosol] → ADP [cytosol] + proton [cytosol] + Hg2+ [extracellular space] + hydrogenphosphate [cytosol] | several | - | IKO_RS08720 or IKO_RS14775 or IKO_RS27345 | -
HISt2r: L-histidine reversible transport via proton symport | proton [extracellular space] + L-histidine [extracellular space] ⇌ proton [cytosol] + L-histidine [cytosol] | several | - | - | -
HYXNt: Hypoxanthine Transport | Hypoxanthine [extracellular space] ⇌ Hypoxanthine [cytosol] | several | - | IKO_RS00990 or IKO_RS01370 | -
ILEabc: L-isoleucine transport via ABC system | ATP [cytosol] + Water [cytosol] + L-isoleucine [extracellular space] → ADP [cytosol] + proton [cytosol] + L-isoleucine [cytosol] + hydrogenphosphate [cytosol] | several | - | 1053248.3.1384_22.peg or 1053248.3.1385_25.peg or 1053248.3.1386_24.peg or 1053248.3.1387_23.peg or 1053248.3.1388_26.peg | -
ILEt2r: L-isoleucine reversible transport via proton symport | proton [extracellular space] + L-isoleucine [extracellular space] ⇌ proton [cytosol] + L-isoleucine [cytosol] | several | - | IKO_RS18820 or IKO_RS04695 or IKO_RS06560 or IKO_RS01600 or IKO_RS00970 or IKO_RS07340 | -
ILEt4: Transport of L-Isoleucine  via Sodium Symport | L-isoleucine [extracellular space] + Sodium [extracellular space] → L-isoleucine [cytosol] + Sodium [cytosol] | several | - | 1053248.3.1346_27.peg or 1053248.3.1506_27.peg or 1053248.3.189_27.peg or 1053248.3.296_27.peg or 1053248.3.3889_27.peg or 1053248.3.948_27.peg | -
ISNZDp: Isoniazid permease | Isoniazid [extracellular space] ⇌ Isoniazid [cytosol] | several | - | - | -
LEUabc: L-leucine transport via ABC system | ATP [cytosol] + Water [cytosol] + L-leucine [extracellular space] → ADP [cytosol] + proton [cytosol] + L-leucine [cytosol] + hydrogenphosphate [cytosol] | several | - | 1053248.3.1384_22.peg or 1053248.3.1385_25.peg or 1053248.3.1386_24.peg or 1053248.3.1387_23.peg or 1053248.3.1388_26.peg | -
LEUt2r: L-leucine reversible transport via proton symport | proton [extracellular space] + L-leucine [extracellular space] ⇌ proton [cytosol] + L-leucine [cytosol] | several | - | IKO_RS07340 or IKO_RS01600 or IKO_RS00970 or IKO_RS06560 or IKO_RS04695 or IKO_RS18820 | -
LEUt4: Transport of L-Leucine via Sodium Symport | L-leucine [extracellular space] + Sodium [extracellular space] → L-leucine [cytosol] + Sodium [cytosol] | several | - | 1053248.3.1346_27.peg or 1053248.3.1506_27.peg or 1053248.3.189_27.peg or 1053248.3.296_27.peg or 1053248.3.3889_27.peg or 1053248.3.948_27.peg | -
LYSt3: L-lysine transport out via proton antiport (cytoplasm to extracellular) | proton [extracellular space] + L-lysine [cytosol] → proton [cytosol] + L-lysine [extracellular space] | several | - | IKO_RS05485 or IKO_RS07030 or IKO_RS08985 or IKO_RS24370 | -
L_LACt2r: L-Lactate Reversible Transport via Proton Symport | proton [extracellular space] + L-lactate [extracellular space] ⇌ proton [cytosol] + L-lactate [cytosol] | several | - | IKO_RS21970 or IKO_RS03645 or IKO_RS00570 or WP_002191185.1 or WP_002188268.1 | -
MALTHXabc: maltohexaose transport via ABC system | ATP [cytosol] + Water [cytosol] + Maltohexaose [extracellular space] → ADP [cytosol] + proton [cytosol] + Maltohexaose [cytosol] + hydrogenphosphate [cytosol] | several | - | IKO_RS16235 or IKO_RS16230 or IKO_RS16255 or IKO_RS16240 | -
MALTTRabc: Maltotriose transport via ABC system | ATP [cytosol] + Water [cytosol] + maltotriose [extracellular space] → ADP [cytosol] + proton [cytosol] + maltotriose [cytosol] + hydrogenphosphate [cytosol] | several | 3.6.3 | IKO_RS16240 and IKO_RS16255 and IKO_RS16235 and IKO_RS16230 | -
MALTabc: maltose transport via ABC system | ATP [cytosol] + Water [cytosol] + Maltose [extracellular space] → ADP [cytosol] + proton [cytosol] + Maltose [cytosol] + hydrogenphosphate [cytosol] | several | 3.6.3.19 | IKO_RS16255 or IKO_RS11745 or (IKO_RS16240 and IKO_RS16230 and IKO_RS16235) | -
MALTpts: maltose transport via PEP:Pyr PTS | Maltose [extracellular space] + Phosphoenolpyruvate [cytosol] → Maltose 6-phosphate [cytosol] + Pyruvate [cytosol] | several | - | unknown gene and IKO_RS16430 and IKO_RS27160 and IKO_RS27160 | -
MANpts: D-mannose transport via PEP:Pyr PTS | D-Mannose [extracellular space] + Phosphoenolpyruvate [cytosol] → D-Mannose 6-phosphate [cytosol] + Pyruvate [cytosol] | several | - | unknown gene and IKO_RS16430 and unknown genes | -
MEOHt2: Methanol Diffusion | methanol [extracellular space] ⇌ methanol [cytosol] | several | - | - | -
METALAabc: L-methionyl-L-alanine transport via ABC system | ATP [cytosol] + Water [cytosol] + L-methionyl-L-alanine [extracellular space] → ADP [cytosol] + proton [cytosol] + L-methionyl-L-alanine [cytosol] + hydrogenphosphate [cytosol] | several | - | (IKO_RS26220 or IKO_RS02100 or IKO_RS03360 or IKO_RS26420) or (IKO_RS26210 or IKO_RS08700 or IKO_RS08200 or IKO_RS02090 or IKO_RS26410 or IKO_RS03350 or IKO_RS01595) or (IKO_RS00815 or IKO_RS26415 or IKO_RS02095 or IKO_RS03355 or IKO_RS26215) or (IKO_RS02080 or IKO_RS07235 or IKO_RS00795 or IKO_RS03340 or IKO_RS26250 or IKO_RS06305 or IKO_RS26395 or IKO_RS01790 or IKO_RS14110 or IKO_RS14120 or IKO_RS11110 or IKO_RS26225 or IKO_RS03370 or IKO_RS14115 or IKO_RS10925 or IKO_RS26400 or IKO_RS26255) | -
METDabc: D-methionine transport via ABC system | ATP [cytosol] + Water [cytosol] + D-Methionine [extracellular space] → ADP [cytosol] + proton [cytosol] + D-Methionine [cytosol] + hydrogenphosphate [cytosol] | several | - | (IKO_RS20995 or IKO_RS26870 or IKO_RS26150) and (IKO_RS20990 or WP_002029488.1 or WP_002015935.1 or WP_002191090.1 or IKO_RS26875 or IKO_RS26160 or IKO_RS20985) and unknown gene | -
METSOX1abc: L-methionine S-oxide transport via ABC system | ATP [cytosol] + Water [cytosol] + L-Methionine Sulfoxide [extracellular space] → ADP [cytosol] + proton [cytosol] + L-Methionine Sulfoxide [cytosol] + hydrogenphosphate [cytosol] | several | - | (WP_002015935.1 or WP_002191090.1 or WP_002029488.1 or IKO_RS20990 or IKO_RS20985 or IKO_RS26160 or IKO_RS26875) and (IKO_RS26150 or IKO_RS26870 or IKO_RS20995) and unknown gene | -
METSOX2abc: L-methionine R-oxide transport via ABC system | ATP [cytosol] + Water [cytosol] + L-methionine-R-sulfoxide [extracellular space] → ADP [cytosol] + proton [cytosol] + L-methionine-R-sulfoxide [cytosol] + hydrogenphosphate [cytosol] | several | - | (IKO_RS20995 or IKO_RS26150 or IKO_RS26870) and (IKO_RS20985 or IKO_RS26160 or IKO_RS26875 or WP_002029488.1 or WP_002191090.1 or WP_002015935.1 or IKO_RS20990) and unknown gene | -
METabc: L-methionine transport via ABC system | ATP [cytosol] + Water [cytosol] + L-methionine [extracellular space] → ADP [cytosol] + proton [cytosol] + L-methionine [cytosol] + hydrogenphosphate [cytosol] | several | - | 1053248.3.2100_28.peg or 1053248.3.2101_27.peg or 1053248.3.2102_26.peg or 1053248.3.4328_25.peg or 1053248.3.4329_25.peg or 1053248.3.4330_24.peg or 1053248.3.4331_23.peg or 1053248.3.5411_24.peg or 1053248.3.5412_23.peg or 1053248.3.5413_25.peg or 1053248.3.5547_23.peg or 1053248.3.5548_24.peg or 1053248.3.5549_25.peg | -
METt2r: L-methionine reversible transport via proton symport | proton [extracellular space] + L-methionine [extracellular space] ⇌ proton [cytosol] + L-methionine [cytosol] | several | - | 1053248.3.940.peg | -
MK8t: Menaquinone Secretion/ Uptake (Menaquinone 8) | Menaquinone 8 [cytosol] ⇌ Menaquinone 8 [extracellular space] | several | - | - | -
MNLpts: mannitol transport via PEP:Pyr PTS | D-Mannitol [extracellular space] + Phosphoenolpyruvate [cytosol] → D-Mannitol 1-phosphate [cytosol] + Pyruvate [cytosol] | several | - | IKO_RS16430 and unknown genes | -
MNt2: manganese transport in via proton symport | proton [extracellular space] + Mn2+ [extracellular space] → proton [cytosol] + Mn2+ [cytosol] | several | - | IKO_RS06355 | -
MOBDabc: molybdate transport via ABC system | ATP [cytosol] + Water [cytosol] + Molybdate [extracellular space] → ADP [cytosol] + proton [cytosol] + Molybdate [cytosol] + hydrogenphosphate [cytosol] | several | 3.6.3.29 | IKO_RS26290 | -
MQN7te: Menaquinone 7 secretion | Menaquinone 7 [cytosol] → Menaquinone 7 [extracellular space] | several | - | - | -
NACUP: Uptake of Nicotinic Acid | Nicotinate [extracellular space] → Nicotinate [cytosol] | several | - | 1053248.3.4767.peg | -
NAt3_1: Sodium Proton Antiporter (H:Na Is 1:1) | proton [extracellular space] + Sodium [cytosol] ⇌ proton [cytosol] + Sodium [extracellular space] | several | - | (IKO_RS18780 or IKO_RS19790) or (IKO_RS21245 or IKO_RS01675) or IKO_RS01015 or ((IKO_RS27005 or WP_002010164.1 or WP_002135474.1 or WP_002190600.1) and IKO_RS01015) | -
NH4tb: Transport of Ammonium ion | Ammonium [extracellular space] ⇌ Ammonium [cytosol] | several | 3.2.1.18 | - | -
NMNP: NMN permease | NMN [extracellular space] → NMN [cytosol] | several | - | 1053248.3.5435_8.peg | -
NO3t2: nitrate transport in via proton symport | proton [extracellular space] + Nitrate [extracellular space] → proton [cytosol] + Nitrate [cytosol] | several | - | IKO_RS07695 | -
NO3t7: nitrate transport in via nitrite antiport | Nitrite [cytosol] + Nitrate [extracellular space] → Nitrite [extracellular space] + Nitrate [cytosol] | several | - | 1053248.3.1581_9.peg | -
O2t5i: O2 transport in via diffusion | O2 [extracellular space] → O2 [cytosol] | several | - | - | -
OROte: Orotate Transporter | proton [extracellular space] + Orotate [extracellular space] → proton [cytosol] + Orotate [cytosol] | several | - | - | -
OXAte: Oxalate secretion by diffusion | oxalate(2-) [cytosol] → oxalate(2-) [extracellular space] | several | - | - | -
PBt: Lead (Pb+2) ABC transporter | ATP [cytosol] + Water [cytosol] + Lead [cytosol] → ADP [cytosol] + proton [cytosol] + Lead [extracellular space] + hydrogenphosphate [cytosol] | several | - | IKO_RS27345 or IKO_RS14775 or IKO_RS08720 | -
PIMEtr: pimelate transport via diffusion, reversible | Pimelate [extracellular space] ⇌ Pimelate [cytosol] | several | - | - | -
PIabc: phosphate transport via ABC system | ATP [cytosol] + Water [cytosol] + hydrogenphosphate [extracellular space] → ADP [cytosol] + proton [cytosol] + 2 hydrogenphosphate [cytosol] | several | 3.6.3.27 | (IKO_RS01105 or IKO_RS17560) and (IKO_RS17565 or IKO_RS01100) and IKO_RS17555 and (IKO_RS17570 or IKO_RS01095) | -
PIt6bi: PIt6b irreversible | proton [extracellular space] + hydrogenphosphate [extracellular space] → proton [cytosol] + hydrogenphosphate [cytosol] | several | - | IKO_RS04750 | -
PIt7ir | 3 Sodium [extracellular space] + hydrogenphosphate [extracellular space] → 3 Sodium [cytosol] + hydrogenphosphate [cytosol] | several | - | IKO_RS01510 | -
PNTOt4: Pantothenate sodium symporter | Sodium [extracellular space] + (R)-Pantothenate [extracellular space] → Sodium [cytosol] + (R)-Pantothenate [cytosol] | several | - | 1053248.3.2907_1.peg or 1053248.3.719_1.peg | -
PPIt2e: Diphosphate export via proton symport | proton [cytosol] + Diphosphate [cytosol] → proton [extracellular space] + Diphosphate [extracellular space] | several | - | IKO_RS04750 | -
PROPAT4te: Transport of Proline via Pat4 | L-proline [extracellular space] ⇌ L-proline [cytosol] | several | - | IKO_RS11835 | -
PROt2: L proline transport in via proton symport | proton [extracellular space] + L-proline [extracellular space] → proton [cytosol] + L-proline [cytosol] | several | - | IKO_RS11835 | -
PROt4: Na+/Proline-L Symporter | Sodium [extracellular space] + L-proline [extracellular space] → Sodium [cytosol] + L-proline [cytosol] | several | - | IKO_RS03600 | -
PTRCabc: Putrescine-ABC transport | ATP [cytosol] + Water [cytosol] + Putrescine [extracellular space] → ADP [cytosol] + proton [cytosol] + hydrogenphosphate [cytosol] + Putrescine [cytosol] | several | 3.6.3.31 | IKO_RS03930 and unknown gene and IKO_RS03925 and unknown genes and IKO_RS03915 and IKO_RS03920 | -
RIBFLVt2r: riboflavin transport in via proton symport reversible | proton [extracellular space] + Riboflavin [extracellular space] ⇌ proton [cytosol] + Riboflavin [cytosol] | several | - | IKO_RS04895 | -
RIBFLVt3: Riboflavin Transport (ATP Dependent) | ATP [cytosol] + Water [cytosol] + Riboflavin [extracellular space] → ADP [cytosol] + proton [cytosol] + hydrogenphosphate [cytosol] + Riboflavin [cytosol] | several | - | 1053248.3.990.peg | -
SALCpts: salicin transport via PEP:Pyr PTS | Phosphoenolpyruvate [cytosol] + Salicin [extracellular space] → Pyruvate [cytosol] + Salicin 6-phosphate [cytosol] | several | - | IKO_RS14985 and IKO_RS14985 and IKO_RS16430 and unknown gene and IKO_RS14985 | -
SBTpts: D sorbitol transport via PEPPyr PTS | Phosphoenolpyruvate [cytosol] + D-glucitol [extracellular space] → Pyruvate [cytosol] + D-Sorbitol 6-phosphate [cytosol] | several | - | IKO_RS16430 and unknown genes | -
SO4t2: sulfate transport in via proton symport | proton [extracellular space] + sulfate [extracellular space] ⇌ proton [cytosol] + sulfate [cytosol] | several | - | IKO_RS01940 or IKO_RS00785 | -
SPMDabc: spermidine transport via ABC system | ATP [cytosol] + Water [cytosol] + Spermidine [extracellular space] → ADP [cytosol] + proton [cytosol] + hydrogenphosphate [cytosol] + Spermidine [cytosol] | several | 3.6.3.31 | IKO_RS03930 and IKO_RS03925 and unknown genes and IKO_RS03915 and unknown gene and IKO_RS03920 | -
SUCCt2r: succinate transport via proton symport | proton [extracellular space] + Succinate [extracellular space] ⇌ proton [cytosol] + Succinate [cytosol] | several | - | - | -
SUCpts: sucrose transport via PEP:Pyr PTS | Phosphoenolpyruvate [cytosol] + Sucrose [extracellular space] → Pyruvate [cytosol] + Sucrose 6-phosphate [cytosol] | several | 2.7.1.69 | IKO_RS16430 and unknown gene and IKO_RS24170 and IKO_RS24170 | -
SULabc: sulfate transport via ABC system | ATP [cytosol] + Water [cytosol] + sulfate [extracellular space] → ADP [cytosol] + proton [cytosol] + hydrogenphosphate [cytosol] + sulfate [cytosol] | several | 3.6.3.25 | IKO_RS02925 and IKO_RS02920 and IKO_RS02935 and IKO_RS02930 | -
THMabc: thiamine transport via ABC system | ATP [cytosol] + Water [cytosol] + Thiamin [extracellular space] → ADP [cytosol] + proton [cytosol] + hydrogenphosphate [cytosol] + Thiamin [cytosol] | several | - | 1053248.3.225_25.peg or 1053248.3.226_24.peg or 1053248.3.227_23.peg or 1053248.3.4133_25.peg or 1053248.3.5622_24.peg or 1053248.3.5623_23.peg or 1053248.3.5624_25.peg | -
THRt2r: L-threonine reversible transport via proton symport | proton [extracellular space] + L-threonine [extracellular space] ⇌ proton [cytosol] + L-threonine [cytosol] | several | - | - | -
TREpts: trehalose transport via PEP:Pyr PTS | Phosphoenolpyruvate [cytosol] + Trehalose [extracellular space] → Pyruvate [cytosol] + alpha,alpha-Trehalose 6-phosphate [cytosol] | several | 2.7.1.69 | IKO_RS16430 and IKO_RS00670 and unknown gene and IKO_RS00670 | -
TSULabc: thiosulfate transport via ABC system | ATP [cytosol] + Water [cytosol] + thiosulfate(2-) [extracellular space] → ADP [cytosol] + proton [cytosol] + hydrogenphosphate [cytosol] + thiosulfate(2-) [cytosol] | several | 3.6.3.25 | IKO_RS02920 or IKO_RS02935 | -
URAt2: uracil transport in via proton symport | proton [extracellular space] + uracil [extracellular space] → proton [cytosol] + uracil [cytosol] | several | - | IKO_RS15630 | -
VALabc: L-valine transport via ABC system | ATP [cytosol] + Water [cytosol] + L-valine [extracellular space] → ADP [cytosol] + proton [cytosol] + hydrogenphosphate [cytosol] + L-valine [cytosol] | several | - | 1053248.3.1384_22.peg or 1053248.3.1385_25.peg or 1053248.3.1386_24.peg or 1053248.3.1387_23.peg or 1053248.3.1388_26.peg | -
VALt2r: L-valine reversible transport via proton symport | proton [extracellular space] + L-valine [extracellular space] ⇌ proton [cytosol] + L-valine [cytosol] | several | - | IKO_RS18820 or IKO_RS04695 or IKO_RS00970 or IKO_RS01600 or IKO_RS06560 or IKO_RS07340 | -
VALt4: L-Valine Transport in via Sodium Symport | Sodium [extracellular space] + L-valine [extracellular space] → Sodium [cytosol] + L-valine [cytosol] | several | - | 1053248.3.1346_27.peg or 1053248.3.1506_27.peg or 1053248.3.189_27.peg or 1053248.3.296_27.peg or 1053248.3.3889_27.peg or 1053248.3.948_27.peg | -
XANt2: xanthine transport in via proton symport | proton [extracellular space] + Xanthine [extracellular space] → proton [cytosol] + Xanthine [cytosol] | several | - | 1053248.3.1078.peg or 1053248.3.4424.peg or 1053248.3.4743.peg | -
r1144: Major Facilitator (Mfs) Tcdb:2.A.18.6.3 | L-glutamate [extracellular space] + Sodium [extracellular space] → L-glutamate [cytosol] + Sodium [cytosol] | several | - | IKO_RS04445 or IKO_RS21920 | -
r2137: Major Facilitator(MFS) TCDB:2.A.1.14.6 | Chloride [extracellular space] ⇌ Chloride [cytosol] | several | - | IKO_RS23005 or WP_002191328.1 | -
r2471: Major Facilitator (Mfs) Tcdb:2.A.18.8.1 | proton [extracellular space] + L-serine [extracellular space] → proton [cytosol] + L-serine [cytosol] | several | - | IKO_RS00985 or (IKO_RS24490 or IKO_RS13450) | -
r2526: Major Facilitator (Mfs) Tcdb:2.A.1.44.1 | L-serine [extracellular space] ⇌ L-serine [cytosol] | several | - | 1053248.3.2783_12.peg or 1053248.3.5060_11.peg | -
t7ACZP: 7-Aminoclonazepam transport, reversible, hypothetical reaction | 7-Aminoclonazepam [extracellular space] ⇌ 7-Aminoclonazepam [cytosol] | several | - | - | -
tANZP: 7-Amino Nitrozepam transport, reversible, hypothetical reaction | 7-Amino Nitrozepam [extracellular space] ⇌ 7-Amino Nitrozepam [cytosol] | several | - | - | -
tCAP: Chloramphenicol transport, reversible, hypothetical reaction | Chloramphenicol [extracellular space] ⇌ Chloramphenicol [cytosol] | several | - | - | -
tCZP: Clonazepam transport, reversible, hypothetical reaction | Clonazepam [extracellular space] ⇌ Clonazepam [cytosol] | several | - | - | -
tNCAP: Nitrosochloramphenicol transport, reversible, hypothetical reaction | Nitrosochloramphenicol [extracellular space] ⇌ Nitrosochloramphenicol [cytosol] | several | - | - | -
tNZP: Nitrazepam transport, reversible, hypothetical reaction | Nitrazepam, Benzalin, Neozepam [extracellular space] ⇌ Nitrazepam, Benzalin, Neozepam [cytosol] | several | - | - | -
Cuabc: Copper transport via ABC system | ATP [cytosol] + Cu2+ [extracellular space] + Water [cytosol] → ADP [cytosol] + Cu2+ [cytosol] + proton [cytosol] + hydrogenphosphate [cytosol] | several | 3.6.3.4 | IKO_RS14775 or IKO_RS27345 or IKO_RS08720 | -
Cut1: Copper export via ATPase | ATP [cytosol] + Cu2+ [cytosol] + Water [cytosol] → ADP [cytosol] + Cu2+ [extracellular space] + proton [cytosol] + hydrogenphosphate [cytosol] | several | 3.6.3, 3.6.3.4 | IKO_RS14775 or IKO_RS27345 or IKO_RS08720 | -
MG2abc: magnesium transport via ABC system | ATP [cytosol] + Water [cytosol] + magnesium [extracellular space] → ADP [cytosol] + proton [cytosol] + magnesium [cytosol] + hydrogenphosphate [cytosol] | several | 3.6.3.2 | - | -
MGt5: magnesium transport in/out via permease (no H+) | magnesium [cytosol] ⇌ magnesium [extracellular space] | several | - | (WP_002189031.1 or WP_000932392.1 or WP_002191456.1) or (WP_002067031.1 or IKO_RS16610 or IKO_RS07280) | -
RIBABCte: D-ribose transport out via ABC system | ATP [cytosol] + Water [cytosol] + D-ribose [cytosol] → ADP [cytosol] + proton [cytosol] + hydrogenphosphate [cytosol] + D-ribose [extracellular space] | several | - | IKO_RS00845 and (IKO_RS00855 or IKO_RS01355 or IKO_RS12315) and IKO_RS00860 and (IKO_RS12320 or IKO_RS00850 or IKO_RS01360) | -
RIBabc: D-ribose transport via ABC system | ATP [cytosol] + Water [cytosol] + D-ribose [extracellular space] → ADP [cytosol] + proton [cytosol] + hydrogenphosphate [cytosol] + D-ribose [cytosol] | several | 3.6.3.17 | (IKO_RS01360 or IKO_RS00850 or IKO_RS12320) and IKO_RS00860 and IKO_RS00845 and (IKO_RS12315 or IKO_RS00855 or IKO_RS01355) | -